Thiamine metabolism - Wolbachia endosymbiont of Corcyra cephalonica
KEGG pathway wee00730
Organism: Wolbachia endosymbiont of Corcyra cephalonica (Prokaryotes > Bacteria > Alphaproteobacteria > Wolbachia)
Derived from the reference map by orthology, which does not show that the pathway is active here.
Class: Metabolism > Metabolism of cofactors and vitamins

Reactions:
  Thiamine => Thiamin diphosphate. ATP + Thiamine <=> AMP + Thiamin diphosphate (R00619, EC 2.7.6.2). Catalysed by thiamine pyrophosphokinase: LOK48_01470.
  Thiamin diphosphate => Thiamin triphosphate. Thiamin diphosphate + ADP <=> Thiamin triphosphate + AMP (R11319, EC 2.7.4.3). Catalysed by adenylate kinase: LOK48_01625.
  Thiamine => 4-Amino-5-hydroxymethyl-2-methylpyrimidine + 5-(2-Hydroxyethyl)-4-methylthiazole. Thiamine + H2O <=> 4-Amino-5-hydroxymethyl-2-methylpyrimidine + 5-(2-Hydroxyethyl)-4-methylthiazole + H+ (R02133, EC 3.5.99.2). Catalysed by thiaminase (transcriptional activator TenA): LOK48_01860.
  4-Amino-5-aminomethyl-2-methylpyrimidine => 4-Amino-5-hydroxymethyl-2-methylpyrimidine. 4-Amino-5-aminomethyl-2-methylpyrimidine + H2O <=> 4-Amino-5-hydroxymethyl-2-methylpyrimidine + Ammonia (R09993, EC 3.5.99.2). Catalysed by thiaminase (transcriptional activator TenA): LOK48_01860.
  [Enzyme]-cysteine + L-Cysteine => [Enzyme]-S-sulfanylcysteine. [Enzyme]-cysteine + L-Cysteine <=> [Enzyme]-S-sulfanylcysteine + L-Alanine (R07460, EC 2.8.1.7). Catalysed by cysteine desulfurase: LOK48_03410, LOK48_03555.
